One subsystem of SRR22360818_bin.16 (ParkinsonLab/Chicken_microbiome), a genome-scale metabolic model of an organism or community that the file does not name: 22 reactions and 4 genes.

- H+ + NADH + But-2-enoyl-[acyl-carrier protein] → NAD + Butyryl-ACP in the cytosol. Butyryl-[acyl-carrier protein]:malonyl-CoA C-acyltransferase(decarboxylating, oxoacyl- and enoyl-reducing) (EC 1.3.1.9), encoded by k141_65640_4193_3303.
- H+ + Butyryl-ACP + Malonyl-acyl-carrierprotein- → CO2 + ACP + 3-Oxohexanoyl-[acp] in the cytosol. butyryl-[acyl-carrier protein]:malonyl-[acyl-carrier-protein] C-acyltransferase (decarboxylating) (EC 2.3.1.179, 2.3.1.41), encoded by k141_65640_1482_253 or k141_65640_5178_4294.
- H+ + NADH + (2E)-Tetradecenoyl-[acp] → NAD + Myristoyl-ACP in the cytosol. Tetradecanoyl-[acyl-carrier protein]:malonyl-CoA C-acyltransferase(decarboxylating, oxoacyl- and enoyl-reducing) (EC 1.3.1.9), encoded by k141_65640_4193_3303.
- H+ + Myristoyl-ACP + Malonyl-acyl-carrierprotein- → CO2 + ACP + 3-oxohexadecanoyl-acp in the cytosol. Tetradecanoyl-[acyl-carrier protein]:malonyl-[acyl-carrier-protein] C-acyltransferase (decarboxylating) (EC 2.3.1.179, 2.3.1.41), encoded by k141_65640_1482_253 or k141_65640_5178_4294.
- H+ + NADH + (2E)-Dodecenoyl-[acp] → NAD + Dodecanoyl-ACP in the cytosol. Dodecanoyl-[acyl-carrier protein]:malonyl-CoA C-acyltransferase(decarboxylating, oxoacyl- and enoyl-reducing) (EC 1.3.1.9), encoded by k141_65640_4193_3303.
- H+ + Dodecanoyl-ACP + Malonyl-acyl-carrierprotein- → CO2 + ACP + 3-oxotetradecanoyl-acp in the cytosol. dodecanoyl-[acyl-carrier-protein]:malonyl-[acyl-carrier-protein] C-acyltransferase (decarboxylating) (EC 2.3.1.179, 2.3.1.41), encoded by k141_65640_1482_253 or k141_65640_5178_4294.
- H2O + Dodecanoyl-ACP → H+ + ACP + ddca in the cytosol. Dodecanoyl-[acyl-carrier-protein] hydrolase (EC 3.1.2.21), encoded by k141_52701_6057_8204.
- H+ + NADH + (2E)-Octenoyl-[acp] → NAD + Octanoyl-ACP in the cytosol. Octanoyl-[acyl-carrier protein]:malonyl-CoA C-acyltransferase(decarboxylating, oxoacyl- and enoyl-reducing) (EC 1.3.1.9), encoded by k141_65640_4193_3303.
- H+ + Octanoyl-ACP + Malonyl-acyl-carrierprotein- → CO2 + 3-oxodecanoyl-acp + ACP in the cytosol. Octanoyl-[acyl-carrier protein]:malonyl-[acyl-carrier-protein] C-acyltransferase (decarboxylating) (EC 2.3.1.179, 2.3.1.41), encoded by k141_65640_1482_253 or k141_65640_5178_4294.
- H+ + NADH + (2E)-Hexenoyl-[acp] → NAD + Hexanoyl-ACP in the cytosol. Hexanoyl-[acyl-carrier protein]:malonyl-CoA C-acyltransferase(decarboxylating, oxoacyl- and enoyl-reducing) (EC 1.3.1.9), encoded by k141_65640_4193_3303.
- H+ + Hexanoyl-ACP + Malonyl-acyl-carrierprotein- → CO2 + ACP + 3-oxooctanoyl-acp in the cytosol. hexanoyl-[acyl-carrier protein]:malonyl-[acyl-carrier-protein] C-acyltransferase (decarboxylating) (EC 2.3.1.179, 2.3.1.41), encoded by k141_65640_1482_253 or k141_65640_5178_4294.
- H+ + NADH + (2E)-Decenoyl-[acp] → NAD + Decanoyl-ACP in the cytosol. Decanoyl-[acyl-carrier protein]:malonyl-CoA C-acyltransferase(decarboxylating, oxoacyl- and enoyl-reducing) (EC 1.3.1.9), encoded by k141_65640_4193_3303.
- H+ + Decanoyl-ACP + Malonyl-acyl-carrierprotein- → CO2 + ACP + 3-oxododecanoyl-acp in the cytosol. Decanoyl-[acyl-carrier protein]:malonyl-[acyl-carrier-protein] C-acyltransferase (decarboxylating) (EC 2.3.1.179, 2.3.1.41), encoded by k141_65640_1482_253 or k141_65640_5178_4294.
- H+ + NADH + (2E)-Hexadecenoyl-[acp] → NAD + hexadecanoyl-acp in the cytosol. Hexadecanoyl-[acyl-carrier protein]:malonyl-CoA C-acyltransferase(decarboxylating, oxoacyl- and enoyl-reducing) (EC 1.3.1.9), encoded by k141_65640_4193_3303.
- H+ + Malonyl-acyl-carrierprotein- + Acetyl-ACP → CO2 + ACP + Acetoacetyl-ACP in the cytosol. Acyl-[acyl-carrier-protein]:malonyl-[acyl-carrier-protein] C-acyltransferase (decarboxylating) (EC 2.3.1.179, 2.3.1.41), encoded by k141_65640_1482_253 or k141_65640_5178_4294.
- H+ + NADH + trans-2,3-Dehydroacyl-[acyl-carrier protein] → NAD + Acyl-[acyl-carrier protein] in the cytosol. acyl-[acyl-carrier-protein]:NAD+ oxidoreductase (EC 1.3.1.9), encoded by k141_65640_4193_3303.
- H+ + NADH + (2E)-Octadecenoyl-[acp] → NAD + Stearoyl-[acyl-carrier protein] in the cytosol. rxn07579 (EC 1.3.1.9), encoded by k141_65640_4193_3303.
- H+ + NADH + trans-3-cis-5-dodecenoyl-[acyl-carrier protein] ⇌ NAD + cis-dodec-5-enoyl-[acyl-carrier protein] in the cytosol. enoyl-[acyl-carrier-protein] reductase (NADH) (n-C12:1) (EC 1.3.1.9), encoded by k141_65640_4193_3303.
- H+ + NADH + trans-3-cis-7-myristoleoyl-[acyl-carrier protein] ⇌ NAD + Tetradecenoyl-ACP in the cytosol. enoyl-[acyl-carrier-protein] reductase (NADH) (n-C14:1) (EC 1.3.1.9), encoded by k141_65640_4193_3303.
- H+ + NADH + (2E)-Hexadecenoyl-[acp] → NAD + Palmitoyl-ACP in the cytosol. trans hexadecenoyl-[acp] reductase (EC 1.3.1.9), encoded by k141_65640_4193_3303.
- H+ + NADH + trans-3-cis-9-palmitoleoyl-[acyl-carrier protein] ⇌ NAD + Hexadecenoyl-ACP in the cytosol. enoyl-[acyl-carrier-protein] reductase (NADH) (n-C16:1) (EC 1.3.1.9), encoded by k141_65640_4193_3303.
- H+ + NADH + trans-3-cis-11-vacceoyl-[acyl-carrier protein] ⇌ NAD + Octadecenoyl-ACP in the cytosol. enoyl-[acyl-carrier-protein] reductase (NADH) (n-C18:1) (EC 1.3.1.9), encoded by k141_65640_4193_3303.

Subsystem: cis-vaccenate biosynthesis